astaxanthin biosynthesis (flowering plants) in an organism or community that the file does not name
Subsystem of Generated from BioCyc Pathway/Genome Database (bernardnguyen/RetSynth), a genome-scale metabolic model of an organism or community that the file does not name. It holds 6 reactions and 4 genes.

- 3,4,3',4'-tetradehydroisozeaxanthin + a reduced electron acceptor -> beta,beta-carotene-4-one + an oxidized electron acceptor in the CCO-CYTOSOL. RXN-16409 (EC 1.1.99.-), encoded by (G-43894) or (G-43893).
- isozeaxanthin + an oxidized electron acceptor -> 3,4-didehydroisozeaxanthin + a reduced electron acceptor in the CCO-CYTOSOL. isozeaxanthin desaturase (EC 1.3.99.-), encoded by (G-43892) or (G-9523).
- 3,4-didehydroisozeaxanthin + an oxidized electron acceptor -> 3,4,3',4'-tetradehydroisozeaxanthin + a reduced electron acceptor in the CCO-CYTOSOL. 3,4-didehydroisoxanthin desaturase (EC 1.3.99.-), encoded by (G-43892) or (G-9523).
- isocryptoxanthin + oxygen + a reduced electron acceptor -> isozeaxanthin + H2O + an oxidized electron acceptor in the CCO-CYTOSOL. RXN-16414 (EC 1.14.99.-), encoded by (G-43892) or (G-9523).
- beta,beta-carotene-4-one + an oxidized electron acceptor -> canthaxanthin + a reduced electron acceptor in the CCO-CYTOSOL. RXN-16410 (EC 1.1.99.-), encoded by (G-43894) or (G-43893).
- all-trans-beta-carotene + oxygen + a reduced electron acceptor -> isocryptoxanthin + H2O + an oxidized electron acceptor in the CCO-CYTOSOL. RXN-16413 (EC 1.14.99.-), encoded by (G-43892) or (G-9523).

Genes: G-43894, G-43893, G-43892, G-9523